seed.pwy75 in an organism or community that the file does not name
Subsystem of Bacteria_sp_5 (MetabioinfomicsLab/Sanguineti_2025_code), a genome-scale metabolic model of an organism or community that the file does not name. It holds 9 reactions and 3 genes.

1. (S)-malate:NAD+ oxidoreductase (rxn00248_c0), EC 1.1.1.37
   NAD + L-Malate <=> H+ + NADH + Oxaloacetate  (cytosol)
   Genes: mca_mca_bin_89263_contig_106570_1203_2141 or mca_mca_bin_89263_contig_47226_963_1

2. citrate hydroxymutase (rxn00973_c0), EC 4.2.1.3, 4.2.1.4
   Citrate <=> Isocitrate  (cytosol)

3. isocitrate hydro-lyase (cis-aconitate-forming) (rxn01388_c0), EC 4.2.1.3, 4.2.1.4
   Isocitrate <=> H2O + cis-Aconitate  (cytosol)

4. citrate hydro-lyase (cis-aconitate-forming) (rxn00974_c0), EC 4.2.1.3, 4.2.1.4
   Citrate <=> H2O + cis-Aconitate  (cytosol)

5. isocitrate hydro-lyase (cis-aconitate-forming) (rxn15280_c0), EC 4.2.1.3, 4.2.1.4
   D-threo-Isocitric acid <=> H2O + cis-Aconitate  (cytosol)

6. isocitrate hydro-lyase (cis-aconitate-forming) (rxn15281_c0), EC 4.2.1.3, 4.2.1.4
   D-erythro-Isocitric acid <=> H2O + cis-Aconitate  (cytosol)

7. D-4-Hydroxy-2-oxoglutarate glyoxylate-lyase (rxn15044_c0), EC 4.1.2.14
   (2R)-2-hydroxy-4-oxopentanedioate <=> Pyruvate + Glyoxalate  (cytosol)
   Genes: mca_mca_bin_89263_contig_114312_2_949

8. citrate hydroxymutase (rxn15171_c0), EC 4.2.1.3, 4.2.1.4
   Citrate <=> D-threo-Isocitric acid  (cytosol)

9. citrate hydroxymutase (rxn15172_c0), EC 4.2.1.3, 4.2.1.4
   Citrate <=> D-erythro-Isocitric acid  (cytosol)

Genes: mca_mca_bin_89263_contig_106570_1203_2141, mca_mca_bin_89263_contig_47226_963_1, mca_mca_bin_89263_contig_114312_2_949